One subsystem of YT_bin_29_pep (JianfengLiu1/Biohydrogen_GEMs_iMeta), a genome-scale metabolic model of an organism or community that the file does not name: 5 reactions and 2 genes.
The model file names no subsystems; reactions are grouped by the subsystem or pathway that their identifiers have in BiGG, VMH, KEGG or MetaCyc, so a group may be only a fragment of its pathway.

- ATP + CO2 + Ammonium ⇌ ADP + Carbamoyl phosphate + 2 H+ in the cytosol. Carbamate kinase (EC 2.7.2.2), encoded by YT_bin_29_GM001360.
- 2 Reduced ferredoxin + 2 H+ + Nitrate → 2 Oxidized ferredoxin + H2O + Nitrite in the cytosol. Ferredoxin-nitrate reductase (EC 1.7.7.2), no gene assigned.
- 5 H+ + 3 NADPH + Nitrite → 2 H2O + 3 NADP+ + Ammonium in the cytosol. Nitrite Reductase (NADPH) (EC 1.7.1.4), encoded by YT_bin_29_GM000519.
- 4 H+ + 3 NADH + Nitrite → H2O + 3 NAD+ + Ammonium hydroxide in the cytosol. Nitrite reductase (NADH), encoded by YT_bin_29_GM000519.
- 4 H+ + 3 NADPH + Nitrite → H2O + 3 NADP+ + Ammonium hydroxide in the cytosol. Nitrite reductase (NADPH) (EC 1.7.1.4), encoded by YT_bin_29_GM000519.

Subsystem: Nitrogen metabolism